One subsystem of bin.3.permissive (franciscozorrilla/metaGEM), a genome-scale metabolic model of an organism or community that the file does not name: 30 reactions and 13 genes.
The model file names no subsystems; reactions are grouped by the subsystem or pathway that their identifiers have in BiGG, VMH, KEGG or MetaCyc, so a group may be only a fragment of its pathway.

1. Acetaldehyde reversible transport
   Acetaldehyde [extracellular space] <-> Acetaldehyde [cytosol]
   Genes: none (spontaneous)

2. N-acetyl-D-mannosamine transport via PTS
   Phosphoenolpyruvate [cytosol] + N-Acetyl-D-mannosamine [extracellular space] -> N-Acetyl-D-mannosamine 6-phosphate [cytosol] + Pyruvate [cytosol]

3. L alanine reversible transport via proton symport
   L-Alanine [extracellular space] + H+ [extracellular space] <-> L-Alanine [cytosol] + H+ [cytosol]
   Genes: NODE_113_length_3869_cov_3_491872 or NODE_275_length_2217_cov_3_234043

4. Alanine-Sodium symporter
   L-Alanine [extracellular space] + Sodium [extracellular space] -> L-Alanine [cytosol] + Sodium [cytosol]
   Genes: NODE_400_length_1519_cov_4_743852

5. Butyrate transport via proton symport, reversible
   Butyrate (n-C4:0) [extracellular space] + H+ [extracellular space] <-> Butyrate (n-C4:0) [cytosol] + H+ [cytosol]

6. Lysine/Cadaverine antiporter
   1,5-Diaminopentane [cytosol] + H+ [extracellular space] + L-Lysine [extracellular space] -> H+ [cytosol] + L-Lysine [cytosol] + 1,5-Diaminopentane [extracellular space]

7. CO2 transporter via diffusion
   CO2 [extracellular space] <-> CO2 [cytosol]
   Genes: none (spontaneous)

8. M-diaminopimelic acid ABC transport
   ATP [cytosol] + H2O [cytosol] + Meso-2,6-Diaminoheptanedioate [extracellular space] -> Meso-2,6-Diaminoheptanedioate [cytosol] + ADP [cytosol] + H+ [cytosol] + Phosphate [cytosol]

9. Deoxyribose transport via ABC system
   ATP [cytosol] + H2O [cytosol] + Deoxyribose [extracellular space] -> ADP [cytosol] + H+ [cytosol] + Phosphate [cytosol] + Deoxyribose [cytosol]
   Genes: NODE_185_length_3010_cov_3_478173

10. D glucosamine 6 phosphate reversible uniport
   D-Glucosamine 6-phosphate [extracellular space] <-> D-Glucosamine 6-phosphate [cytosol]

11. Glycolate transport via proton symport, reversible
   Glycolate [extracellular space] + H+ [extracellular space] <-> Glycolate [cytosol] + H+ [cytosol]

12. Glycine reversible transport via proton symport
   Glycine [extracellular space] + H+ [extracellular space] <-> Glycine [cytosol] + H+ [cytosol]
   Genes: NODE_275_length_2217_cov_3_234043

13. Guanine reversible transport via proton symport
   Guanine [extracellular space] + H+ [extracellular space] -> Guanine [cytosol] + H+ [cytosol]
   Genes: NODE_168_length_3188_cov_3_840409

14. H2O transport via diffusion
   H2O [extracellular space] <-> H2O [cytosol]
   Genes: none (spontaneous)

15. H2St
   Hydrogen sulfide [extracellular space] <-> Hydrogen sulfide [cytosol]
   Genes: none (spontaneous)

16. Hypoxanthine reversible transport via proton symport
   H+ [extracellular space] + Hypoxanthine [extracellular space] -> H+ [cytosol] + Hypoxanthine [cytosol]
   Genes: NODE_168_length_3188_cov_3_840409

17. Potassium reversible transport  via proton symport
   H+ [extracellular space] + Potassium [extracellular space] -> H+ [cytosol] + Potassium [cytosol]
   Genes: NODE_190_length_2954_cov_3_514315 or NODE_73_length_4669_cov_4_078457

18. Melibiose transport in via symport
   H+ [extracellular space] + Melibiose [extracellular space] -> H+ [cytosol] + Melibiose [cytosol]
   Genes: NODE_177_length_3092_cov_3_936450

19. Ammonia reversible transport
   Ammonium [extracellular space] <-> Ammonium [cytosol]
   Genes: NODE_321_length_1899_cov_4_200542 (can also be spontaneous)

20. O2 transport  diffusion
   O2 [extracellular space] <-> O2 [cytosol]
   Genes: none (spontaneous)

21. Pantothenate reversible transport via proton symport
   H+ [extracellular space] + (R)-Pantothenate [extracellular space] <-> H+ [cytosol] + (R)-Pantothenate [cytosol]

22. L proline reversible transport via proton symport
   H+ [extracellular space] + L-Proline [extracellular space] <-> H+ [cytosol] + L-Proline [cytosol]
   Genes: NODE_78_length_4514_cov_4_521866

23. Na+/Proline-L symporter
   Sodium [extracellular space] + L-Proline [extracellular space] -> Sodium [cytosol] + L-Proline [cytosol]
   Genes: NODE_78_length_4514_cov_4_521866

24. L-serine via sodium symport
   Sodium [extracellular space] + L-Serine [extracellular space] -> Sodium [cytosol] + L-Serine [cytosol]
   Genes: NODE_90_length_4344_cov_3_570996

25. SO4t4 2
   2 Sodium [extracellular space] + Sulfate [extracellular space] -> 2 Sodium [cytosol] + Sulfate [cytosol]
   Genes: NODE_225_length_2653_cov_3_920323

26. Spermidine transport out via proton antiport
   Spermidine [cytosol] + H+ [extracellular space] -> H+ [cytosol] + Spermidine [extracellular space]

27. Thiamine transport in via proton symport
   H+ [extracellular space] + Thiamin [extracellular space] -> H+ [cytosol] + Thiamin [cytosol]

28. L-threonine  via sodium symport
   Sodium [extracellular space] + L-Threonine [extracellular space] -> Sodium [cytosol] + L-Threonine [cytosol]
   Genes: NODE_90_length_4344_cov_3_570996

29. Uracil transport via facilated diffusion
   Uracil [extracellular space] <-> Uracil [cytosol]
   Genes: NODE_83_length_4467_cov_2_506346

30. Urea transport via facilitate diffusion
   Urea [extracellular space] <-> Urea [cytosol]

Subsystem: Transport, extracellular